AGORA2 Enterococcus faecalis B1719: Fatty acid oxidation
Organism: Enterococcus faecalis B1719
3 reactions and 5 genes.

- Acetyl-CoA + ATP + Bicarbonate => ADP + proton + Malonyl-CoA + hydrogenphosphate in the cytosol. Acetyl Coenzyme A Carboxylase (EC 6.4.1.2), encoded by S9I_RS04195. Rhea 11311; KEGG R00742; MetaNetX MNXR95219.
- acyl carrier protein + Malonyl-CoA <=> Coenzyme A + Malonyl-[acyl-carrier protein] in the cytosol. Malonyl Coenzyme A-Acp Transacylase (EC 2.3.1.85), encoded by S9I_RS17500. MetaNetX MNXR35619.
- acyl carrier protein + Acetyl-CoA <=> Acetyl-ACP + Coenzyme A in the cytosol. Acetyl Coenzyme A Acp Transacylase (EC 2.3.1.38), encoded by S9I_RS17515 and (S9I_RS05500 or S9I_RS17490). MetaNetX MNXR35617.